2014_05_13_dde_model (marichards/methanococcus): genome-scale metabolic model of an organism or community that the file does not name
File 2014_05_13_dde_model.mat in the GitHub repository marichards/methanococcus.
M_maripaludis_probanno.xml

The model has 698 reactions, 670 metabolites and 389 genes. Metabolites by compartment: cytosol 630, extracellular space 40.
The model file names no subsystems; reactions are grouped by the subsystem or pathway that their identifiers have in BiGG, VMH, KEGG or MetaCyc, so a group may be only a fragment of its pathway.

Subsystems (reactions, genes):
- Reactions with no subsystem: 198, 92
- Transport: 54, 47
- Exchange and demand reactions: 44, 0
- Porphyrin and chlorophyll metabolism: 40, 30
- Purine metabolism: 31, 24
- Pyrimidine metabolism: 27, 24
- Phenylalanine, tyrosine and tryptophan biosynthesis: 19, 17
- Lipopolysaccharide biosynthesis: 18, 4
- Glycine, serine and threonine metabolism: 17, 13
- Cysteine and methionine metabolism: 16, 13
- Glycolysis / Gluconeogenesis: 15, 16
- Ubiquinone and other terpenoid-quinone biosynthesis: 15, 8
- Pantothenate and CoA biosynthesis: 11, 9
- Methane metabolism: 10, 23
- Histidine metabolism: 10, 12
- Arginine and proline metabolism: 10, 7
- Terpenoid backbone biosynthesis: 10, 5
- Riboflavin metabolism: 9, 4
- Valine, leucine and isoleucine biosynthesis: 9, 8
- Nicotinate and nicotinamide metabolism: 9, 6
- Lysine biosynthesis: 9, 5
- Alanine, aspartate and glutamate metabolism: 8, 11
- Amino sugar and nucleotide sugar metabolism: 8, 5
- Folate biosynthesis: 7, 3
- Thiamine metabolism: 6, 4
- Pentose phosphate pathway: 5, 6
- Glutathione metabolism: 5, 5
- Citrate cycle (TCA cycle): 4, 6
- Propanoate metabolism: 4, 1
- Biotin metabolism: 4, 4
- Streptomycin biosynthesis: 4, 2
- Valine, leucine and isoleucine degradation: 3, 1
- Peptidoglycan biosynthesis: 3, 3
- One carbon pool by folate: 3, 1
- D-Glutamine and D-glutamate metabolism: 3, 0
- superpathway of chorismate metabolism: 2, 1
- D-Alanine metabolism: 2, 1
- Glycerolipid metabolism: 2, 1
- Glyoxylate and dicarboxylate metabolism: 2, 3
- Pyruvate metabolism: 2, 2
- long-chain fatty acid activation: 2, 1
- Pentose and glucuronate interconversions: 2, 2
- Fatty acid biosynthesis: 2, 2
- Nitrogen metabolism: 2, 1
- Lipid A-core biosynthesis (E. coli K-12): 2, 0
- Taurine and hypotaurine metabolism: 2, 0
- beta-Alanine metabolism: 2, 1
- Lysine degradation: 1, 1
- Vitamin B6 metabolism: 1, 2
- Butanoate metabolism: 1, 1
- Carbon fixation in photosynthetic organisms: 1, 2
- superpathway of purine nucleotides de novo biosynthesis II: 1, 1
- superpathway of histidine, purine, and pyrimidine biosynthesis: 1, 2
- Synthesis and degradation of ketone bodies: 1, 1
- Galactose metabolism: 1, 1
- Phenylalanine metabolism: 1, 3
- Polyketide sugar unit biosynthesis: 1, 1
- aerobic respiration I (cytochrome c): 1, 2
- enterobacterial common antigen biosynthesis: 1, 1
- rubber biosynthesis: 1, 1
- Carbon fixation pathways in prokaryotes: 1, 2
- (aminomethyl)phosphonate degradation: 1, 1
- aminopropanol phosphate biosynthesis II: 1, 0
- Sulfur metabolism: 1, 1
- heptadecane biosynthesis: 1, 0
- L-lysine biosynthesis I: 1, 1
- L-isoleucine degradation I: 1, 0
- L-leucine degradation I: 1, 0
- Glycerophospholipid metabolism: 1, 0
- superpathway of (Kdo)2-lipid A biosynthesis: 1, 1
- ophiobolin F biosynthesis: 1, 1
- Fatty Acid Degradation: 1, 1
- Exchange: 1, 0

Biomass reaction GramNegativeBiomass auto biomass: 0.246697 L-Arginine + 0.00309647 CoA + 0.127801 L-Methionine + 35.5403 H2O + 0.427934 L-Alanine + 0.211073 L-Threonine + 0.00309647 NADP + 0.00309647 Mg + 0.00309647 Menaquinone_8 + 0.00309647 NAD + 0.00309647 Riboflavin + 40.1102 ATP + 0.200831 L-Aspartate + 0.50987 Glycine + 0.285438 L-Lysine + 0.179456 L-Serine + 0.00309647 Siroheme + 0.00309647 Fe2 + 0.0841036 CTP + 0.135407 GTP + 0.00309647 Putrescine + 0.00309647 Spermidine + 0.219088 L-Glutamate + 0.219088 L-Glutamine + 0.0214393 dATP + 0.0761465 L-Cysteine + 0.0214393 TTP + 0.375389 L-Leucine + 0.00309647 K + 0.00309647 S-Adenosyl-L-methionine + Protein_biosynthesis + 0.0908319 UTP + 0.120677 L-Tyrosine + DNA_replication + 0.00309647 Co2 + 0.200831 L-Asparagine + 0.00309647 FAD + 0.00309647 Ubiquinone-8 + 0.0250106 Bactoprenyl_diphosphate + 0.0472019 L-Tryptophan + 0.0106076 dCTP + 0.00309647 Pyridoxal_phosphate + 0.184355 L-Proline + 0.00309647 TPP + RNA_transcription + 0.241799 L-Isoleucine + 0.154519 L-Phenylalanine + 0.0106076 dGTP + 0.0792636 L-Histidine + 0.00309647 Cl- + 0.352233 L-Valine + 0.00309647 Sulfate + 0.00309647 2-Demethylmenaquinone_8 + 0.00309647 fe3 + 0.00309647 Mn2 + 0.0250106 Peptidoglycan_polymer_n_subunits + 0.010648 Isoheptadecanoylcardiolipin_B._subtilis + 0.010648 Stearoylcardiolipin_B._subtilis + 0.00309647 Cu2 + 0.010648 Diisoheptadecanoylphosphatidylethanolamine + 0.010648 Diisoheptadecanoylphosphatidylglycerol + 0.00309647 GSH + 0.010648 Dianteisoheptadecanoylphosphatidylethanolamine + 0.00309647 Ca2 + 0.010648 Dianteisoheptadecanoylphosphatidylglycerol + 0.00309647 5-Methyltetrahydrofolate + 0.00309647 Tetrahydrofolate + 0.0250106 core_oligosaccharide_lipid_A + 0.010648 Phosphatidylglycerol_dioctadecanoyl + 0.00309647 Calomide + 0.010648 Anteisoheptadecanoylcardiolipin_B._subtilis + 0.00309647 ACP + 0.010648 phosphatidylethanolamine_dioctadecanoyl + 0.00309647 10-Formyltetrahydrofolate + 0.00309647 Heme + 0.00309647 Zn2 => 40 H + 39.9969 Phosphate + 40 ADP + 0.484612 PPi + 0.00309647 Dimethylbenzimidazole + 0.00309647 apo-ACP + Biomass + 0.0250106 Peptidoglycan_polymer_n-1_subunits + 0.00309647 Cobinamide